A KEGG organism pathway
Organism: Brucella abortus bv. 9 C68 (Prokaryotes > Bacteria > Alphaproteobacteria > Brucella)
Derived from the reference map by orthology, which does not show that the pathway is active here.

Reaction sequence 1 (genes listed for only part of it)
1) Palmitoyl-CoA => trans-Hexadec-2-enoyl-CoA. Palmitoyl-CoA + FAD <=> trans-Hexadec-2-enoyl-CoA + FADH2 (R01279, EC 1.3.8.7). Catalysed by acyl-CoA dehydrogenase: DK53_2430.
2) trans-Hexadec-2-enoyl-CoA <=> (S)-3-Hydroxyhexadecanoyl-CoA. (S)-3-Hydroxyhexadecanoyl-CoA <=> trans-Hexadec-2-enoyl-CoA + H2O (R04738, EC 4.2.1.17). Catalysed by enoyl-CoA hydratase: DK53_17, DK53_2156; 3-hydroxyacyl-CoA dehydrogenase / enoyl-CoA hydratase / 3-hydroxybutyryl-CoA epimerase: DK53_2434.
3) (S)-3-Hydroxyhexadecanoyl-CoA <=> 3-Oxopalmitoyl-CoA. (S)-3-Hydroxyhexadecanoyl-CoA + NAD+ <=> 3-Oxopalmitoyl-CoA + NADH + H+ (R04737, EC 1.1.1.35). Catalysed by 3-hydroxyacyl-CoA dehydrogenase / enoyl-CoA hydratase / 3-hydroxybutyryl-CoA epimerase: DK53_2434.
4) 3-Oxopalmitoyl-CoA <=> Tetradecanoyl-CoA + Acetyl-CoA. Reaction R03991. No gene is listed for this step.
5) Tetradecanoyl-CoA => trans-Tetradec-2-enoyl-CoA. Tetradecanoyl-CoA + FAD <=> trans-Tetradec-2-enoyl-CoA + FADH2 (R03990, EC 1.3.8.7). Catalysed by acyl-CoA dehydrogenase: DK53_2430.
6) trans-Tetradec-2-enoyl-CoA <=> (S)-3-Hydroxytetradecanoyl-CoA. (S)-3-Hydroxytetradecanoyl-CoA <=> trans-Tetradec-2-enoyl-CoA + H2O (R04740, EC 4.2.1.17). Catalysed by enoyl-CoA hydratase: DK53_17, DK53_2156; 3-hydroxyacyl-CoA dehydrogenase / enoyl-CoA hydratase / 3-hydroxybutyryl-CoA epimerase: DK53_2434.
7) (S)-3-Hydroxytetradecanoyl-CoA <=> 3-Oxotetradecanoyl-CoA. (S)-3-Hydroxytetradecanoyl-CoA + NAD+ <=> 3-Oxotetradecanoyl-CoA + NADH (R04739, EC 1.1.1.35). Catalysed by 3-hydroxyacyl-CoA dehydrogenase / enoyl-CoA hydratase / 3-hydroxybutyryl-CoA epimerase: DK53_2434.
8) 3-Oxotetradecanoyl-CoA <=> Lauroyl-CoA + Acetyl-CoA. Reaction R03858. No gene is listed for this step.
9) Lauroyl-CoA => 2-trans-Dodecenoyl-CoA. Lauroyl-CoA + FAD <=> 2-trans-Dodecenoyl-CoA + FADH2 (R03857, EC 1.3.8.7). Catalysed by acyl-CoA dehydrogenase: DK53_2430.
10) 2-trans-Dodecenoyl-CoA <=> (S)-3-Hydroxydodecanoyl-CoA. (S)-3-Hydroxydodecanoyl-CoA <=> 2-trans-Dodecenoyl-CoA + H2O (R04170, EC 4.2.1.17). Catalysed by enoyl-CoA hydratase: DK53_17, DK53_2156; 3-hydroxyacyl-CoA dehydrogenase / enoyl-CoA hydratase / 3-hydroxybutyryl-CoA epimerase: DK53_2434.
11) (S)-3-Hydroxydodecanoyl-CoA <=> 3-Oxododecanoyl-CoA. (S)-3-Hydroxydodecanoyl-CoA + NAD+ <=> 3-Oxododecanoyl-CoA + NADH + H+ (R04741, EC 1.1.1.35). Catalysed by 3-hydroxyacyl-CoA dehydrogenase / enoyl-CoA hydratase / 3-hydroxybutyryl-CoA epimerase: DK53_2434.
12) 3-Oxododecanoyl-CoA <=> Decanoyl-CoA + Acetyl-CoA. Reaction R04742. No gene is listed for this step.
13) Decanoyl-CoA => trans-Dec-2-enoyl-CoA. Decanoyl-CoA + FAD <=> trans-Dec-2-enoyl-CoA + FADH2 (R04754, EC 1.3.8.7). Catalysed by acyl-CoA dehydrogenase: DK53_2430.
14) trans-Dec-2-enoyl-CoA <=> (S)-Hydroxydecanoyl-CoA. (S)-Hydroxydecanoyl-CoA <=> trans-Dec-2-enoyl-CoA + H2O (R04744, EC 4.2.1.17). Catalysed by enoyl-CoA hydratase: DK53_17, DK53_2156; 3-hydroxyacyl-CoA dehydrogenase / enoyl-CoA hydratase / 3-hydroxybutyryl-CoA epimerase: DK53_2434.
15) (S)-Hydroxydecanoyl-CoA <=> 3-Oxodecanoyl-CoA. Reaction R04743. No gene is listed for this step.
16) 3-Oxodecanoyl-CoA <=> Octanoyl-CoA + Acetyl-CoA. Reaction R03778. No gene is listed for this step.
17) Octanoyl-CoA => trans-Oct-2-enoyl-CoA. Octanoyl-CoA + FAD <=> trans-Oct-2-enoyl-CoA + FADH2 (R03777, EC 1.3.8.7). Catalysed by acyl-CoA dehydrogenase: DK53_2430.
18) trans-Oct-2-enoyl-CoA <=> (S)-3-Hydroxyoctanoyl-CoA. (S)-3-Hydroxyoctanoyl-CoA <=> trans-Oct-2-enoyl-CoA + H2O (R04746, EC 4.2.1.17). Catalysed by enoyl-CoA hydratase: DK53_17, DK53_2156; 3-hydroxyacyl-CoA dehydrogenase / enoyl-CoA hydratase / 3-hydroxybutyryl-CoA epimerase: DK53_2434.
19) (S)-3-Hydroxyoctanoyl-CoA <=> 3-Oxooctanoyl-CoA. (S)-3-Hydroxyoctanoyl-CoA + NAD+ <=> 3-Oxooctanoyl-CoA + NADH + H+ (R04745, EC 1.1.1.35). Catalysed by 3-hydroxyacyl-CoA dehydrogenase / enoyl-CoA hydratase / 3-hydroxybutyryl-CoA epimerase: DK53_2434.
20) 3-Oxooctanoyl-CoA <=> Hexanoyl-CoA + Acetyl-CoA. Reaction R04747. No gene is listed for this step.
21) Hexanoyl-CoA => trans-Hex-2-enoyl-CoA. Hexanoyl-CoA + FAD <=> trans-Hex-2-enoyl-CoA + FADH2 (R04751, EC 1.3.8.1, 1.3.8.7). Catalysed by butyryl-CoA dehydrogenase: DK53_2753; acyl-CoA dehydrogenase: DK53_2430.
22) trans-Hex-2-enoyl-CoA <=> (S)-Hydroxyhexanoyl-CoA. (S)-Hydroxyhexanoyl-CoA <=> trans-Hex-2-enoyl-CoA + H2O (R04749, EC 4.2.1.17). Catalysed by enoyl-CoA hydratase: DK53_17, DK53_2156; 3-hydroxyacyl-CoA dehydrogenase / enoyl-CoA hydratase / 3-hydroxybutyryl-CoA epimerase: DK53_2434.
23) (S)-Hydroxyhexanoyl-CoA <=> 3-Oxohexanoyl-CoA. (S)-Hydroxyhexanoyl-CoA + NAD+ <=> 3-Oxohexanoyl-CoA + NADH + H+ (R04748, EC 1.1.1.35). Catalysed by 3-hydroxyacyl-CoA dehydrogenase / enoyl-CoA hydratase / 3-hydroxybutyryl-CoA epimerase: DK53_2434.
24) 3-Oxohexanoyl-CoA <=> Butanoyl-CoA + Acetyl-CoA. Acetyl-CoA + Butanoyl-CoA <=> CoA + 3-Oxohexanoyl-CoA (R01177, EC 2.3.1.9). Catalysed by acetyl-CoA C-acetyltransferase: DK53_2752, phbA (DK53_1709), DK53_2433.
25) Butanoyl-CoA => Crotonoyl-CoA. Butanoyl-CoA + FAD <=> FADH2 + Crotonoyl-CoA (R01175, EC 1.3.8.1, 1.3.8.7). Catalysed by butyryl-CoA dehydrogenase: DK53_2753; acyl-CoA dehydrogenase: DK53_2430.
26) Crotonoyl-CoA <=> (S)-3-Hydroxybutanoyl-CoA. (S)-3-Hydroxybutanoyl-CoA <=> Crotonoyl-CoA + H2O (R03026, EC 4.2.1.17). Catalysed by enoyl-CoA hydratase: DK53_17, DK53_2156; 3-hydroxyacyl-CoA dehydrogenase / enoyl-CoA hydratase / 3-hydroxybutyryl-CoA epimerase: DK53_2434.
27) (S)-3-Hydroxybutanoyl-CoA <=> Acetoacetyl-CoA. (S)-3-Hydroxybutanoyl-CoA + NAD+ <=> Acetoacetyl-CoA + NADH + H+ (R01975, EC 1.1.1.35). Catalysed by 3-hydroxyacyl-CoA dehydrogenase / enoyl-CoA hydratase / 3-hydroxybutyryl-CoA epimerase: DK53_2434.
28) Acetoacetyl-CoA <=> Acetyl-CoA. 2 Acetyl-CoA <=> CoA + Acetoacetyl-CoA (R00238, EC 2.3.1.9). Catalysed by acetyl-CoA C-acetyltransferase: DK53_2752, phbA, DK53_2433.

Further reactions
* Hexadecanoic acid <=> Palmitoyl-CoA. ATP + Hexadecanoic acid + CoA <=> AMP + Palmitoyl-CoA + Diphosphate (R01280, EC 6.2.1.3). Catalysed by long-chain-fatty-acid---CoA ligase: DK53_330.
* (S)-3-Hydroxybutanoyl-CoA <=> (R)-3-Hydroxybutanoyl-CoA (R03276, EC 5.1.2.3). Catalysed by 3-hydroxyacyl-CoA dehydrogenase / enoyl-CoA hydratase / 3-hydroxybutyryl-CoA epimerase: DK53_2434.
* Glutaryl-CoA => Crotonoyl-CoA. Glutaryl-CoA + FAD <=> FADH2 + Crotonoyl-CoA + CO2 (R02487, EC 1.3.8.6). Catalysed by glutaryl-CoA dehydrogenase: DK53_1075.
* Primary alcohol <=> Aldehyde. Primary alcohol + NAD+ <=> Aldehyde + NADH + H+ (R00623, EC 1.1.1.1). Catalysed by alcohol dehydrogenase: DK53_2490, DK53_848; S-(hydroxymethyl)glutathione dehydrogenase / alcohol dehydrogenase: DK53_142; alcohol dehydrogenase, propanol-preferring: DK53_212, DK53_1051.
* Aldehyde <=> Fatty acid. Aldehyde + NAD+ + H2O <=> Fatty acid + NADH + H+ (R00631, EC 1.2.1.3). Catalysed by aldehyde dehydrogenase (NAD+): DK53_211, aldA (DK53_2546), DK53_2225.
* Oxidized rubredoxin => Reduced rubredoxin. 2 Reduced rubredoxin + NAD+ + H+ <=> 2 Oxidized rubredoxin + NADH (R02000, EC 1.18.1.3). Catalysed by 3-phenylpropionate/trans-cinnamate dioxygenase ferredoxin reductase component: thcD (DK53_2494).

The pathway described above: Fatty acid degradation - Brucella abortus bv. 9 C68
KEGG pathway babu00071
Class: Metabolism > Lipid metabolism

Modules complete in this genome
* beta-Oxidation, acyl-CoA synthesis (M00086)
